Bifidobacterium shunt in an organism or community that the file does not name
Subsystem of 2775506928_genes (wtscott31/megasphaera-mjr8396c-gem), a genome-scale metabolic model of an organism or community that the file does not name. It holds 31 reactions and 9 genes.

- ATP + Acetate <-> ADP + Acetylphosphate in the cytosol. ATP:acetate phosphotransferase (EC 2.7.2.1), encoded by 2776382146. KEGG R00315; MetaNetX MNXR95269.
- 2-Phospho-D-glycerate <-> H2O + Phosphoenolpyruvate in the cytosol. 2-phospho-D-glycerate hydro-lyase (phosphoenolpyruvate-forming) (EC 4.2.1.11), encoded by 2776381439. KEGG R00658; MetaNetX MNXR97932.
- H+ + ADP + Phosphoenolpyruvate -> Pyruvate + ATP in the cytosol. ATP:pyruvate 2-O-phosphotransferase (EC 2.7.1.40), encoded by 2776382082. KEGG R00200; MetaNetX MNXR103371.
- H+ + Phosphoenolpyruvate + GDP -> Pyruvate + GTP in the cytosol. GTP:pyruvate 2-O-phosphotransferase (EC 2.7.1.40), encoded by 2776382082. KEGG R00430; MetaNetX MNXR100460.
- H+ + Phosphoenolpyruvate + CDP -> Pyruvate + CTP in the cytosol. CTP:pyruvate 2-O-phosphotransferase (EC 2.7.1.40), encoded by 2776382082. KEGG R00572; MetaNetX MNXR103373.
- H+ + UDP + Phosphoenolpyruvate -> Pyruvate + UTP in the cytosol. UTP:pyruvate 2-O-phosphotransferase (EC 2.7.1.40), encoded by 2776382082. KEGG R00659; MetaNetX MNXR103372.
- H+ + Phosphoenolpyruvate + IDP -> Pyruvate + ITP in the cytosol. ITP:pyruvate 2-O-phosphotransferase (EC 2.7.1.40), encoded by 2776382082. KEGG R00724; MetaNetX MNXR103374.
- H+ + Phosphoenolpyruvate + dADP -> Pyruvate + dATP in the cytosol. dATP:pyruvate 2-O-phosphotransferase (EC 2.7.1.40), encoded by 2776382082. KEGG R01138; MetaNetX MNXR97145.
- H+ + Phosphoenolpyruvate + dGDP -> Pyruvate + dGTP in the cytosol. dGTP:pyruvate 2-O-phosphotransferase (EC 2.7.1.40), encoded by 2776382082. KEGG R01858; MetaNetX MNXR95613.
- H+ + Phosphoenolpyruvate + NDP -> Pyruvate + NTP in the cytosol. NTP:pyruvate O2-phosphotransferase (EC 2.7.1.40), encoded by 2776382082. KEGG R02320; MetaNetX MNXR107441.
- D-glucose-6-phosphate <-> D-fructose-6-phosphate in the cytosol. D-glucose-6-phosphate aldose-ketose-isomerase (EC 5.3.1.9), encoded by 2776382056. KEGG R00771; MetaNetX MNXR106678.
- D-fructose-6-phosphate + Glyceraldehyde3-phosphate <-> D-Xylulose5-phosphate + D-Erythrose4-phosphate in the cytosol. D-Fructose 6-phosphate:D-glyceraldehyde-3-phosphate glycolaldehyde transferase (EC 2.2.1.1), encoded by 2776382390. KEGG R01067; MetaNetX MNXR106812.
- D-Ribulose5-phosphate <-> D-Xylulose5-phosphate in the cytosol. D-Ribulose-5-phosphate 3-epimerase (EC 5.1.3.1), encoded by 2776383164. KEGG R01529; MetaNetX MNXR104083.
- Glyceraldehyde3-phosphate + Sedoheptulose7-phosphate <-> ribose-5-phosphate + D-Xylulose5-phosphate in the cytosol. Sedoheptulose-7-phosphate:D-glyceraldehyde-3-phosphate glycolaldehyde transferase (EC 2.2.1.1), encoded by 2776382390. MetaNetX MNXR107105.
- ribose-5-phosphate <-> D-Ribulose5-phosphate in the cytosol. D-ribose-5-phosphate aldose-ketose-isomerase (EC 5.3.1.6), no gene assigned. MetaNetX MNXR106809.
- alpha-D-Ribose 5-phosphate <-> D-Ribulose5-phosphate in the cytosol. D-ribose-5-phosphate aldose-ketose-isomerase (EC 5.3.1.6), no gene assigned.
- ribose-5-phosphate + Aminofructose 6-phosphate <-> Sedoheptulose7-phosphate + Iminoerythrose 4-phosphate in the cytosol. sedoheptulose-7-phosphate:D-glyceraldehyde-3-phosphate glycolaldehydetransferase (EC 2.2.1.1), encoded by 2776382390. MetaNetX MNXR110376.
- TPP + Sedoheptulose7-phosphate <-> ribose-5-phosphate + 2-(1,2-Dihydroxyethyl)-TPP in the cytosol. D-Sedoheptulose-7-phosphate:thiamin diphosphate glycolaldehydetransferase (EC 2.2.1.1), encoded by 2776382390. MetaNetX MNXR110600.
- TPP + D-Xylulose5-phosphate <-> Glyceraldehyde3-phosphate + 2-(1,2-Dihydroxyethyl)-TPP in the cytosol. D-xylulose-5-phosphate:thiamin diphosphate glycolaldehydetransferase (EC 2.2.1.1), encoded by 2776382390. KEGG R06861; MetaNetX MNXR110598.
- Phosphate + NAD + Glyceraldehyde3-phosphate <-> H+ + NADH + 1,3-Bisphospho-D-glycerate in the cytosol. D-Glyceraldehyde-3-phosphate:NAD+ oxidoreductase(phosphorylating) (EC 1.2.1.12), encoded by 2776381346. KEGG R01061; MetaNetX MNXR100040.
- ATP + 3-Phosphoglycerate <-> ADP + 1,3-Bisphospho-D-glycerate in the cytosol. ATP:3-phospho-D-glycerate 1-phosphotransferase (EC 2.7.2.3), encoded by 2776381349. KEGG R01512; MetaNetX MNXR102538.
- Glyceraldehyde3-phosphate + Sedoheptulose7-phosphate <-> D-Xylulose5-phosphate + alpha-D-Ribose 5-phosphate in the cytosol. Sedoheptulose-7-phosphate:D-glyceraldehyde-3-phosphate glycolaldehyde transferase (EC 2.2.1.1), encoded by 2776382390.
- Glyceraldehyde3-phosphate + 6-O-phosphonato-beta-D-fructofuranose <-> D-Xylulose5-phosphate + D-Erythrose4-phosphate in the cytosol. beta-D-Fructose 6-phosphate:D-glyceraldehyde-3-phosphate glycolaldehyde transferase (EC 2.2.1.1), encoded by 2776382390.
- Aminofructose 6-phosphate + alpha-D-Ribose 5-phosphate <-> Sedoheptulose7-phosphate + Iminoerythrose 4-phosphate in the cytosol. sedoheptulose-7-phosphate:D-glyceraldehyde-3-phosphate glycolaldehydetransferase (EC 2.2.1.1), encoded by 2776382390.
- TPP + Sedoheptulose7-phosphate <-> 2-(1,2-Dihydroxyethyl)-TPP + alpha-D-Ribose 5-phosphate in the cytosol. D-Sedoheptulose-7-phosphate:thiamin diphosphate glycolaldehydetransferase (EC 2.2.1.1), encoded by 2776382390.
- beta-D-Glucose 6-phosphate <-> D-fructose-6-phosphate in the cytosol. beta-D-Glucose 6-phosphate ketol-isomerase (EC 5.3.1.9), encoded by 2776382056.
- ATP + Propionate <-> ADP + Propionyl phosphate in the cytosol. ATP:propanoate phosphotransferase (EC 2.7.2.15, 2.7.2.1), encoded by 2776382146. KEGG R01353; MetaNetX MNXR106946.
- 2-Phospho-D-glycerate <-> 3-Phosphoglycerate in the cytosol. 2-Phospho-D-glycerate 2,3-phosphomutase (EC 5.4.2.12), encoded by 2776381347. KEGG R01518; MetaNetX MNXR102547.
- D-glucose-6-phosphate <-> beta-D-Glucose 6-phosphate in the cytosol. alpha-D-Glucose 6-phosphate ketol-isomerase (EC 5.3.1.9), encoded by 2776382056.
- 3-Phospho-D-erythronate <-> H2O + Phosphoenol-4-deoxy-3-tetrulosonate in the cytosol. 3-Phospho-D-erythronate hydro-lyase (EC 4.2.1.11), encoded by 2776381439. KEGG R04206; MetaNetX MNXR108733.
- 6-O-phosphonato-alpha-D-glucopyranose <-> 6-O-phosphonato-beta-D-fructofuranose in the cytosol. alpha-D-Glucose 6-phosphate ketol-isomerase (EC 5.3.1.9), encoded by 2776382056.

Genes: 2776382082, 2776382146, 2776381439, 2776382056, 2776381346, 2776382390, 2776381349, 2776381347, 2776383164